Tryptophan metabolism in Escherichia coli LF82
Subsystem of Path2Models BMID000000142365, a genome-scale metabolic model of Escherichia coli LF82. It holds 8 reactions and 11 genes.
The model assigns no subsystems; reactions are grouped by the KEGG pathway of their KEGG reaction, so a group may be only a fragment of its pathway. Arrows are two-way because the pipeline did not curate directions.

reaction | equation | compartment | EC | gene rule | PMID
(S)-3-Hydroxybutanoyl-CoA hydro-lyase | H2O + crotonoyl-CoA(4-) <=> (S)-3-hydroxybutanoyl-CoA(4-) | intracellular | 4.2.1.-, 4.2.1.116, 4.2.1.17, 4.2.1.55 | LF82_0614 or LF82_0619 | -
(S)-3-Hydroxybutanoyl-CoA:NAD+ oxidoreductase | H(+) + NADH(2-) + acetoacetyl-CoA(4-) <=> (S)-3-hydroxybutanoyl-CoA(4-) + NAD(+) | intracellular | 1.1.1.157, 1.1.1.211, 1.1.1.35 | LF82_0614 or LF82_0619 | -
2-oxoadipate dehydrogenase complex | CoA + 2-oxoadipate(2-) + NAD(+) <=> NADH(2-) + CO(2) + glutaryl-CoA(5-) | intracellular | 1.2.1.52, 1.2.4.2, 1.8.1.4, 2.3.1.61 | LF82_2195 or LF82_640 | -
Acetyl-CoA:acetyl-CoA C-acetyltransferase | CoA + acetoacetyl-CoA(4-) <=> 2 acetyl-CoA(4-) | intracellular | 2.3.1.16, 2.3.1.9 | LF82_0186 or LF82_3647 | -
R02670 | 2 H(+) + 2 hydrogen peroxide + 2 superoxide + Cinnavalininate <=> 2 3-hydroxyanthranilate + 4 dioxygen | intracellular | 1.11.1.21, 1.11.1.6 | LF82_1136 or LF82_1137 | -
L-tryptophan indole-lyase (deaminating; pyruvate-forming) | H2O + L-tryptophan zwitterion <=> NH4(+) + pyruvate + indole | intracellular | 4.1.99.1 | LF82_2274 or MetaCyc_GJE3_3769_MONOMER | -
L-Tryptophan:2-oxoglutarate aminotransferase | 2-oxoglutarate + L-tryptophan zwitterion <=> 3-(indol-3-yl)pyruvate + L-glutamate | intracellular | 2.6.1.27 | MetaCyc_GJE3_4144_MONOMER | -
R04293 | H2O + quinolinate(2-) <=> cis,cis-2-amino-3-(3-oxoprop-1-enyl)but-2-enedioate | intracellular | - | - | -